Reactions with no subsystem in an organism or community that the file does not name (part 6 of 7)
Subsystem of Model Exported from COBRA Toolbox (pwendering/COMMIT), a genome-scale metabolic model of an organism or community that the file does not name. It holds 1588 reactions and 783 genes.

reaction | equation | compartment | EC | gene rule | PMID
MNXR105052_c | All trans Decaprenyl diphosphate + Isopentenyl diphosphate → Diphosphate + Undecaprenyl diphosphate | cytosol | - | Soil774|Soil774.peg.1049 | -
MNXR102153_c | Farnesyl diphosphate + 5 Isopentenyl diphosphate → 5 Diphosphate + All-trans-Octaprenyl diphosphate | cytosol | - | Soil774|Soil774.peg.1732 | -
MNXR97408_c | H+ + 1,4-Dihydroxy-2-naphthoate + All-trans-Octaprenyl diphosphate → Diphosphate + CO2 + 2-Demethylmenaquinol 8 | cytosol | - | Soil774|Soil774.peg.1706 | -
MNXR109713_c | all trans Heptaprenyl diphosphate + Isopentenyl diphosphate → H+ + Diphosphate + All-trans-Octaprenyl diphosphate | cytosol | - | Soil774|Soil774.peg.1732 | -
MNXR100621_c | all trans Hexaprenyl diphosphate + Isopentenyl diphosphate → H+ + Diphosphate + all trans Heptaprenyl diphosphate | cytosol | - | Soil774|Soil774.peg.1732 | -
MNXR100137_c | Geranylgeranyl diphosphate + Isopentenyl diphosphate → H+ + Diphosphate + pendp | cytosol | - | Soil774|Soil774.peg.1732 | -
MNXR103150_c | pendp + Isopentenyl diphosphate → H+ + all trans Hexaprenyl diphosphate + Diphosphate | cytosol | - | Soil774|Soil774.peg.1732 | -
MNXR99650_c | Farnesyl diphosphate + Isopentenyl diphosphate → Diphosphate + Geranylgeranyl diphosphate | cytosol | - | Soil774|Soil774.peg.1732 | -
MNXR110252_c | Farnesyl diphosphate + 8 Isopentenyl diphosphate → 8 Diphosphate + Bactoprenyl diphosphate | cytosol | - | Soil774|Soil774.peg.1049 | -
MNXR134586_c | H2O + Bactoprenyl diphosphate → 2 H+ + Undecaprenyl phosphate + Phosphate | cytosol | - | Soil774|Soil774.peg.607 | -
MNXR109723_c | H2O + Bactoprenyl diphosphate → H+ + di-trans,octa-cis-undecaprenyl phosphate + Phosphate | cytosol | - | Soil774|Soil774.peg.607 | -
MNXR112684_c | Farnesyl diphosphate + 4 Isopentenyl diphosphate → 4 Diphosphate + all trans Heptaprenyl diphosphate | cytosol | - | Soil774|Soil774.peg.1732 | -
MNXR97525_c | H+ + NADPH + 1-hydroxy-2-methyl-2-(E)-butenyl 4-diphosphate → Dimethylallyl diphosphate + H2O + NADP+ | cytosol | - | Soil774|Soil774.peg.2782 | -
MNXR100810_c | H+ + NADPH + 1-hydroxy-2-methyl-2-(E)-butenyl 4-diphosphate → H2O + NADP+ + Isopentenyl diphosphate | cytosol | - | Soil774|Soil774.peg.2782 | -
MNXR101275_c | L-Lactate + Menaquinone 8 → Menaquinol 8 + Pyruvate | cytosol | - | Soil774|Soil774.peg.1548 and Soil774|Soil774.peg.1549 and Soil774|Soil774.peg.1550 | -
MNXR101863_c | H+ + NADH + Menaquinone 8 → Menaquinol 8 + NAD+ | cytosol | - | Soil774|Soil774.peg.252 or Soil774|Soil774.peg.90 or (Soil774|Soil774.peg.1718 and Soil774|Soil774.peg.1719 and Soil774|Soil774.peg.1720 and Soil774|Soil774.peg.1721 and Soil774|Soil774.peg.1722 and Soil774|Soil774.peg.1723 and Soil774|Soil774.peg.1725 and Soil774|Soil774.peg.1726 and Soil774|Soil774.peg.1727 and Soil774|Soil774.peg.1728 and Soil774|Soil774.peg.1729 and Soil774|Soil774.peg.1730 and Soil774|Soil774.peg.1731) | -
MNXR101892_c | H+ + Menaquinone 8 + NADPH → Menaquinol 8 + NADP+ | cytosol | - | Soil774|Soil774.peg.1724 and Soil774|Soil774.peg.890 | -
MNXR101876_c | H+ + NADH + 2-Demethylmenaquinone 8 → 2-Demethylmenaquinol 8 + NAD+ | cytosol | - | Soil774|Soil774.peg.252 or Soil774|Soil774.peg.90 or (Soil774|Soil774.peg.1718 and Soil774|Soil774.peg.1719 and Soil774|Soil774.peg.1720 and Soil774|Soil774.peg.1721 and Soil774|Soil774.peg.1722 and Soil774|Soil774.peg.1723 and Soil774|Soil774.peg.1725 and Soil774|Soil774.peg.1726 and Soil774|Soil774.peg.1727 and Soil774|Soil774.peg.1728 and Soil774|Soil774.peg.1729 and Soil774|Soil774.peg.1730 and Soil774|Soil774.peg.1731) | -
MNXR116785_c | CoA + H2O + NAD+ + (S)-Methylmalonate semialdehyde → H+ + NADH + Bicarbonate + Propanoyl-CoA | cytosol | - | Soil774|Soil774.peg.1553 | -
MNXR96485_c | H2O + 2 ATP + L-Glutamine + Bicarbonate → 2 H+ + Carbamoyl phosphate + 2 ADP + L-Glutamate + Phosphate | cytosol | - | Soil774|Soil774.peg.629 or Soil774|Soil774.peg.630 | -
MNXR100482_c | CO2 + H2O ⇌ H+ + Bicarbonate | cytosol | - | none (spontaneous) | -
MNXR96330_c | ATP + Bicarbonate + Holo carboxylase ⇌ H+ + Carboxybiotin carboxyl carrier protein + ADP + Phosphate | cytosol | - | Soil774|Soil774.peg.3216 and Soil774|Soil774.peg.3216 | -
RXN-19659_c | H+ + H2O + carbamate ⇌ Ammonium + Bicarbonate | cytosol | - | Soil774|Soil774.peg.1312 | -
MNXR101411_c | ATP + Dimethylacryloyl CoA + Bicarbonate → H+ + ADP + Phosphate + 3 Methylglutaconyl CoA | cytosol | - | Soil774|Soil774.peg.2297 or Soil774|Soil774.peg.2298 or Soil774|Soil774.peg.2614 | -
MNXR107307_c | HMG CoA ⇌ H2O + 3 Methylglutaconyl CoA | cytosol | - | Soil774|Soil774.peg.2280 | -
MNXR114256_c | ATP + Bicarbonate ⇌ Carboxyphosphate + ADP | cytosol | - | Soil774|Soil774.peg.629 or Soil774|Soil774.peg.630 | -
MNXR114257_c | Carboxyphosphate + 2 Ammonium ⇌ carbamate + Phosphate | cytosol | - | Soil774|Soil774.peg.629 or Soil774|Soil774.peg.630 | -
MNXR95762_c | H2O + NAD+ + (S)-Methylmalonate semialdehyde ⇌ H+ + NADH + methylmalonate | cytosol | - | Soil774|Soil774.peg.3191 or Soil774|Soil774.peg.1552 or Soil774|Soil774.peg.3686 or Soil774|Soil774.peg.3679 or Soil774|Soil774.peg.2555 or Soil774|Soil774.peg.895 or Soil774|Soil774.peg.3098 | -
MNXR138955_c | 4 H+ + O2 + 4 Ferrocytochrome C ⇌ 2 H2O + 4 Ferricytochrome c C42H52FeN8O6S2 | cytosol | - | Soil774|Soil774.peg.1922 or Soil774|Soil774.peg.1921 or Soil774|Soil774.peg.1915 | -
MNXR139901_c | Ubiquinol + 2 Cytochromes-C-Oxidized ⇌ 2 H+ + Ubiquinone + 4 Ferrocytochrome C | cytosol | - | Soil774|Soil774.peg.1949 | -
MNXR140037_c | 4 H+ + O2 + 8 Ferrocytochrome C → 2 H2O + 4 Cytochromes-C-Oxidized | cytosol | - | Soil774|Soil774.peg.1922 | -
MNXR97134_c | D-Alanine + H2O + O2 → Ammonium + Hydrogen peroxide + Pyruvate | cytosol | - | Soil774|Soil774.peg.1161 | -
MNXR95678_c | 2 D-Alanine + ATP → H+ + D-Alanyl-D-alanine + ADP + Phosphate | cytosol | - | Soil774|Soil774.peg.2048 | -
MNXR123256_c | H+ + NADH + Menaquinone → 2 a menaquinol + NAD+ | cytosol | - | Soil774|Soil774.peg.1719 or Soil774|Soil774.peg.1723 or Soil774|Soil774.peg.1729 or Soil774|Soil774.peg.1731 | -
MNXR99617_c | 2 H+ + H2O + N-Formimidoyl-L-glutamate → N-Formyl-L-glutamate + Ammonium | cytosol | - | Soil774|Soil774.peg.2193 | -
MNXR137949_c | H+ + H2O + 4-Imidazolone-5-propanoate → N Formimino L glutamate | cytosol | - | Soil774|Soil774.peg.2192 | -
MNXR139092_c | H2O + N Formimino L glutamate → N-Formyl-L-glutamate + 2 Ammonium | cytosol | - | Soil774|Soil774.peg.2193 | -
MNXR107887_c | L-Histidinol + NAD+ ⇌ H+ + NADH + L Histidinal | cytosol | - | Soil774|Soil774.peg.3588 | -
MNXR106847_c | H2O + L Histidinal + NAD+ → 2 H+ + NADH + L-Histidine | cytosol | - | Soil774|Soil774.peg.3588 | -
MNXR95024_c | H2O + O-Phospho-4-hydroxy-L-threonine → 4-Hydroxy-L-threonine + Phosphate | cytosol | - | Soil774|Soil774.peg.1185 | -
MNXR95023_c | 4-Hydroxy-L-threonine + ATP → H+ + ADP + O-Phospho-4-hydroxy-L-threonine | cytosol | - | - | -
MNXR141840_c | H2O + L-Arginine → Ammonium + Citrulline | cytosol | - | Soil774|Soil774.peg.2642 | -
MNXR100097_c | 2 Reduced glutathione + NAD+ ⇌ H+ + NADH + Oxidized glutathione | cytosol | - | Soil774|Soil774.peg.3206 or Soil774|Soil774.peg.3205 or Soil774|Soil774.peg.851 | -
MNXR99898_c | H+ + NADH + L-Glutamate 5-phosphate → L-Glutamate 5-semialdehyde + NAD+ + Phosphate | cytosol | - | Soil774|Soil774.peg.1111 | -
MNXR103260_c | H2O + O-Phospho-L-serine → L-Serine + Phosphate | cytosol | - | Soil774|Soil774.peg.1683 or Soil774|Soil774.peg.3415 | -
MNXR104339_c | L-Serine → Ammonium + Pyruvate | cytosol | - | Soil774|Soil774.peg.2719 | -
MNXR104946_c | Indole + L-Serine → H2O + L-Tryptophan | cytosol | - | Soil774|Soil774.peg.757 and Soil774|Soil774.peg.758 | -
MNXR99889_c | C'-(3-Indolyl)-glycerol 3-phosphate → Indole + Glyceraldehyde 3-phosphate | cytosol | - | Soil774|Soil774.peg.757 and Soil774|Soil774.peg.758 | -
MNXR96945_c | UTP + H2O + ATP + L-Glutamine → 2 H+ + CTP + ADP + L-Glutamate + Phosphate | cytosol | - | Soil774|Soil774.peg.485 | -
MNXR100030_c | H2O + L-Glutamine → Ammonium + L-Glutamate | cytosol | - | Soil774|Soil774.peg.2266 | -
MNXR101897_c | Ammonium + ATP + Deamino-NAD+ → 2 H+ + Diphosphate + AMP + NAD+ | cytosol | - | Soil774|Soil774.peg.991 | -
MNXR105160_c | DUMP + ATP → DUDP + ADP | cytosol | - | Soil774|Soil774.peg.1543 | -
MNXR101938_c | ATP + DUDP → DUTP + ADP | cytosol | - | Soil774|Soil774.peg.2165 | -
MNXR97203_c | H2O + DCTP → H+ + Diphosphate + DCMP | cytosol | - | Soil774|Soil774.peg.1796 or Soil774|Soil774.peg.3402 or Soil774|Soil774.peg.417 or Soil774|Soil774.peg.96 | -
MNXR102033_c | H2O + DCMP → Deoxycytidine + Phosphate | cytosol | - | Soil774|Soil774.peg.969 | -
MNXR95433_c | ATP + Deoxycytidine → H+ + DCMP + ADP | cytosol | - | - | -
MNXR97185_c | H+ + H2O + DCMP → Ammonium + DUMP | cytosol | - | Soil774|Soil774.peg.2115 | -
MNXR97053_c | DCMP + ATP → DCDP + ADP | cytosol | - | Soil774|Soil774.peg.499 | -
MNXR101939_c | ATP + DCDP → DCTP + ADP | cytosol | - | Soil774|Soil774.peg.2165 | -
MNXR97207_c | H+ + H2O + Deoxycytidine → Ammonium + Deoxyuridine | cytosol | - | Soil774|Soil774.peg.3181 | -
MNXR138471_c | H+ + UTP + Alpha-D-Galactose 1-phosphate ⇌ Diphosphate + UDPgalactose | cytosol | - | - | -
MNXR138907_c | UDPglucose ⇌ UDPgalactose | cytosol | - | Soil774|Soil774.peg.124 or Soil774|Soil774.peg.125 or Soil774|Soil774.peg.157 or Soil774|Soil774.peg.1679 or Soil774|Soil774.peg.3115 or Soil774|Soil774.peg.394 or Soil774|Soil774.peg.71 | -
MNXR138908_c | UDPgalactose ⇌ UDP D galacto 1 4 furanose | cytosol | - | Soil774|Soil774.peg.3260 | -
MNXR105058_c | UDP-alpha-D-galactose ⇌ UDP D galacto 1 4 furanose | cytosol | - | Soil774|Soil774.peg.3260 | -
MNXR100022_c | H+ + UTP + D-Glucose 1-phosphate → Diphosphate + UDPglucose | cytosol | - | Soil774|Soil774.peg.233 | -
MNXR104927_c | D-Glucose 6-phosphate + UDPglucose → H+ + UDP + Alpha,alpha'-Trehalose 6-phosphate | cytosol | - | Soil774|Soil774.peg.1833 | -
MNXR104925_c | H2O + Alpha,alpha'-Trehalose 6-phosphate → D-Glucose 6-phosphate + D-Glucose | cytosol | - | Soil774|Soil774.peg.1126 | -
MNXR99909_c | D-Glucose 6-phosphate ⇌ Beta D glucose 6 phosphate | cytosol | - | - | -
MNXR99903_c | NADP+ + Beta D glucose 6 phosphate → H+ + 6-phospho-D-glucono-1,5-lactone + NADPH | cytosol | - | Soil774|Soil774.peg.1557 or Soil774|Soil774.peg.1755 | -
MNXR99911_c | alpha-D-glucose 6-phosphate ⇌ Beta D glucose 6 phosphate | cytosol | - | Soil774|Soil774.peg.3369 or Soil774|Soil774.peg.3368 | -
MNXR107081_c | beta D Glucose + ATP ⇌ Beta D glucose 6 phosphate + ADP | cytosol | - | Soil774|Soil774.peg.1879 | -
MNXR101571_c | D-Glucose 6-phosphate → 1D-myo-Inositol 1-phosphate | cytosol | - | Soil774|Soil774.peg.2477 | -
MNXR101570_c | H2O + 1D-myo-Inositol 1-phosphate → Myo-Inositol + Phosphate | cytosol | - | Soil774|Soil774.peg.682 | -
MNXR100838_c | Myo-Inositol + NADP+ ⇌ H+ + NADPH + 2-Inosose | cytosol | - | Soil774|Soil774.peg.2539 | -
MNXR100843_c | ATP + 2-Inosose → 2 H+ + Malonate semialdehyde + ADP + Dihydroxyacetone phosphate | cytosol | - | Soil774|Soil774.peg.2536 and Soil774|Soil774.peg.2543 and Soil774|Soil774.peg.2545 | -
MNXR137940_c | 2-Inosose → DKDI + H2O | cytosol | - | Soil774|Soil774.peg.2541 | -
MNXR139624_c | DKDI + H2O → H+ + 5 Deoxy glucuronic acid | cytosol | - | Soil774|Soil774.peg.2545 | -
MNXR112047_c | 5 Deoxy glucuronic acid ⇌ DKH | cytosol | - | Soil774|Soil774.peg.2543 | -
MNXR134433_c | DKH + ATP ⇌ H+ + ADP + DKHP | cytosol | - | Soil774|Soil774.peg.2543 and Soil774|Soil774.peg.2536 | -
MNXR138244_c | DKDI + H2O → H+ + DKH | cytosol | - | Soil774|Soil774.peg.2545 | -
MNXR100842_c | Myo-Inositol + NAD+ → H+ + NADH + 2-Inosose | cytosol | - | Soil774|Soil774.peg.2539 or Soil774|Soil774.peg.2564 | -
MNXR102548_c | D-Glucose 1-phosphate ⇌ D-Glucose 6-phosphate | cytosol | - | Soil774|Soil774.peg.1592 or Soil774|Soil774.peg.774 | -
MNXR99912_c | D-Glucose + Phosphate ⇌ D-Glucose 6-phosphate + H2O | cytosol | - | Soil774|Soil774.peg.2578 | -
MNXR142010_c | 6 Phosphosucrose + H2O ⇌ D-Glucose 6-phosphate + D-Fructose | cytosol | - | Soil774|Soil774.peg.2769 | -
MNXR138514_c | ATP + D-Fructose → H+ + ADP + D-Fructose 6-phosphate | cytosol | - | Soil774|Soil774.peg.1747 or Soil774|Soil774.peg.1879 | -
MNXR138924_c | D-Glucose ⇌ D-Fructose | cytosol | - | Soil774|Soil774.peg.1397 | -
MNXR138992_c | Sucrose + Phosphate ⇌ D-Glucose 1-phosphate + D-Fructose | cytosol | - | Soil774|Soil774.peg.2770 | -
MNXR140069_c | D-glucopyranose ⇌ D-Fructose | cytosol | - | Soil774|Soil774.peg.1397 | -
MNXR139210_c | Stachyose + H2O ⇌ Manninotriose + 2 D-Fructose | cytosol | - | Soil774|Soil774.peg.2769 | -
MNXR101747_c | H2O + Manninotriose ⇌ Melibiose + D-Galactose | cytosol | - | Soil774|Soil774.peg.2725 | -
MNXR97317_c | Melibiose + H2O ⇌ D-Galactose + D-Glucose | cytosol | - | Soil774|Soil774.peg.2725 | -
MNXR99985_c | ATP + D-Galactose ⇌ H+ + Alpha-D-Galactose 1-phosphate + ADP | cytosol | - | Soil774|Soil774.peg.2771 | -
MNXR101747_c | H2O + Manninotriose ⇌ 4 D-Galactose + Melibiose | cytosol | - | Soil774|Soil774.peg.2725 | -
MNXR138470_c | H2O + Melibiose → D-Galactose + D-Glucose | cytosol | - | Soil774|Soil774.peg.1822 or Soil774|Soil774.peg.2725 | -
MNXR100612_c | ATP + D-Glucose → H+ + D-Glucose 6-phosphate + ADP | cytosol | - | Soil774|Soil774.peg.1395 or Soil774|Soil774.peg.1879 | -
MNXR99907_c | D-Glucose 6-phosphate + NADP+ → H+ + 6-phospho-D-glucono-1,5-lactone + NADPH | cytosol | - | Soil774|Soil774.peg.1755 or Soil774|Soil774.peg.1557 | -
MNXR121971_c | 2 D-Glucose 6-phosphate + ADPglucose → H+ + 2 Alpha,alpha'-Trehalose 6-phosphate + ADP | cytosol | - | Soil774|Soil774.peg.1833 | -
MNXR138878_c | H2O + Alpha,alpha'-Trehalose 6-phosphate → Phosphate + Trehalose | cytosol | - | Soil774|Soil774.peg.930 | -
MNXR138644_c | Trehalose ⇌ Maltose | cytosol | - | Soil774|Soil774.peg.1127 or Soil774|Soil774.peg.2992 | -
MNXR101350_c | Maltose + H2O → 2 D-Glucose | cytosol | - | Soil774|Soil774.peg.215 | -
MNXR107696_c | TRHL + Phosphate ⇌ D-Glucose + beta D Glucose 1 phosphate | cytosol | - | Soil774|Soil774.peg.930 and Soil774|Soil774.peg.930 | -
MNXR101717_c | Maltose + Phosphate ⇌ D-Glucose + beta D Glucose 1 phosphate | cytosol | - | Soil774|Soil774.peg.930 and Soil774|Soil774.peg.930 | -
MNXR134274_c | D-Glucose ⇌ beta D Glucose | cytosol | - | Soil774|Soil774.peg.3461 or Soil774|Soil774.peg.1583 | -
MNXR107082_c | α-D-glucopyranose ⇌ beta D Glucose | cytosol | - | Soil774|Soil774.peg.1583 | -
MNXR96241_c | Cellobiose + H2O ⇌ 2 D-Glucose | cytosol | - | Soil774|Soil774.peg.2362 or Soil774|Soil774.peg.2323 | -
MNXR114604_c | D-Glucose + UDPglucose ⇌ 2 UDP + TRHL | cytosol | - | Soil774|Soil774.peg.382 | -
MNXR101757_c | Maltose ⇌ TRHL | cytosol | - | Soil774|Soil774.peg.2992 or Soil774|Soil774.peg.1127 | -
MNXR124067_c | TRHL + H2O → beta D Glucose + α-D-glucopyranose | cytosol | - | Soil774|Soil774.peg.821 or Soil774|Soil774.peg.1756 | -
MNXR104242_c | 2 Sucrose + H2O ⇌ beta-D-fructofuranose + α-D-glucopyranose | cytosol | - | Soil774|Soil774.peg.215 or Soil774|Soil774.peg.2769 | -
MNXR95167_c | beta-D-fructofuranose + ATP → H+ + ADP + 2 β-D-fructofuranose 6-phosphate | cytosol | - | Soil774|Soil774.peg.1747 | -
MNXR140006_c | TRHL + Phosphate ⇌ beta D Glucose 1 phosphate + D-glucopyranose | cytosol | - | Soil774|Soil774.peg.930 | -
MNXR140072_c | NADP+ + D-glucopyranose → H+ + Gluconolactone + NADPH | cytosol | - | Soil774|Soil774.peg.1282 or Soil774|Soil774.peg.2971 | -
MNXR140070_c | ATP + D-glucopyranose → H+ + 2 D-Glucose 6-phosphate + ADP | cytosol | - | Soil774|Soil774.peg.1395 or Soil774|Soil774.peg.1556 | -
MNXR140129_c | α-D-glucopyranose 1-phosphate ⇌ 2 D-Glucose 6-phosphate | cytosol | - | Soil774|Soil774.peg.774 or Soil774|Soil774.peg.3195 | -
MNXR101575_c | 2 D-Glucose 6-phosphate → Inositol 3 phosphate | cytosol | - | Soil774|Soil774.peg.2477 | -
MNXR101574_c | H2O + Inositol 3 phosphate → Myo-Inositol + Phosphate | cytosol | - | Soil774|Soil774.peg.682 | -
MNXR140909_c | UDPglucose + D-glucopyranose → H+ + 2 UDP + TRHL | cytosol | - | Soil774|Soil774.peg.382 | -
MNXR114554_c | H2O + 1-alpha-D-[(1->4)-alpha-D-Glucosyl](n-1)-alpha-D-glucopyranoside ⇌ TRHL + 3 a maltodextrin | cytosol | - | Soil774|Soil774.peg.2880 | -
MNXR115629_c | 3 a maltodextrin → Maltooligosyltrehalose | cytosol | - | Soil774|Soil774.peg.2879 | -
MNXR138630_c | H2O + Maltooligosyltrehalose → Trehalose + Maltopentaose | cytosol | - | Soil774|Soil774.peg.2880 | -
MNXR138616_c | H2O + Maltopentaose → D-Glucose + Maltotetraose | cytosol | - | Soil774|Soil774.peg.1822 | -
MNXR138615_c | H2O + Maltotetraose → D-Glucose + Maltotriose | cytosol | - | Soil774|Soil774.peg.1822 | -
MNXR138614_c | H2O + Maltotriose → Maltose + D-Glucose | cytosol | - | Soil774|Soil774.peg.1822 | -
MNXR113342_c | Maltose + ATP → H+ + α-maltose 1-phosphate + ADP | cytosol | - | Soil774|Soil774.peg.1128 | -
MNXR117868_c | α-maltose 1-phosphate → Phosphate + a 1,4-α-D-glucan | cytosol | - | Soil774|Soil774.peg.1126 | -
MNXR115941_c | a 1,4-α-D-glucan ⇌ Glycogen | cytosol | - | Soil774|Soil774.peg.1129 | -
MNXR100214_c | Phosphate + Glycogen → D-Glucose 1-phosphate | cytosol | - | Soil774|Soil774.peg.1124 or Soil774|Soil774.peg.1129 | -
MNXR100243_c | H+ + ATP + D-Glucose 1-phosphate → Diphosphate + ADPglucose | cytosol | - | Soil774|Soil774.peg.1931 or Soil774|Soil774.peg.779 | -
MNXR100223_c | ADPglucose → H+ + ADP + Glycogen | cytosol | - | - | -
MNXR140083_c | Phosphate + Glycogen → Maltotetraose + α-D-glucopyranose 1-phosphate | cytosol | - | Soil774|Soil774.peg.1124 | -
MNXR140932_c | Maltotetraose + Phosphate → Maltotriose + α-D-glucopyranose 1-phosphate | cytosol | - | Soil774|Soil774.peg.1124 | -
MNXR140933_c | H2O + Maltotriose → 3 Maltose + D-glucopyranose | cytosol | - | Soil774|Soil774.peg.1822 | -
MNXR140588_c | 3 Maltose + H2O → 2 D-glucopyranose | cytosol | - | Soil774|Soil774.peg.215 | -
MNXR140109_c | 3 Maltose + Phosphate ⇌ beta D Glucose 1 phosphate + D-glucopyranose | cytosol | - | Soil774|Soil774.peg.930 | -
MNXR107312_c | ⇌ 3 Maltose | cytosol | - | Soil774|Soil774.peg.3056 or Soil774|Soil774.peg.1127 or Soil774|Soil774.peg.2992 or Soil774|Soil774.peg.1822 | -
MNXR114560_c | H2O + 3 a maltodextrin ⇌ 3 Maltose | cytosol | - | Soil774|Soil774.peg.3056 or Soil774|Soil774.peg.1127 or Soil774|Soil774.peg.2992 or Soil774|Soil774.peg.1822 | -
MNXR140068_c | H+ + UTP + α-D-glucopyranose 1-phosphate ⇌ Diphosphate + UDPglucose | cytosol | - | Soil774|Soil774.peg.233 | -
MNXR105057_c | UDPglucose ⇌ UDP-alpha-D-galactose | cytosol | - | Soil774|Soil774.peg.157 | -
MNXR105077_c | alpha-D-glucose 6-phosphate + UDPglucose ⇌ 2 UDP + 2 Alpha,alpha'-Trehalose 6-phosphate | cytosol | - | Soil774|Soil774.peg.1833 | -
MNXR104926_c | H2O + Alpha,alpha'-Trehalose 6-phosphate → TRHL + Phosphate | cytosol | - | Soil774|Soil774.peg.1836 | -
MNXR141020_c | H2O + 2 Alpha,alpha'-Trehalose 6-phosphate → 2 D-Glucose 6-phosphate + D-glucopyranose | cytosol | - | Soil774|Soil774.peg.215 | -
MNXR140067_c | H+ + ATP + α-D-glucopyranose 1-phosphate → Diphosphate + ADPglucose | cytosol | - | Soil774|Soil774.peg.779 or Soil774|Soil774.peg.1931 | -
MNXR140726_c | ADPglucose + α-D-glucopyranose 1-phosphate → H+ + 2 α-maltose 1-phosphate + ADP | cytosol | - | Soil774|Soil774.peg.780 | -
MNXR114824_c | ADPglucose + α-D-glucopyranose 1-phosphate ⇌ 2 α-maltose 1-phosphate + ADP | cytosol | - | Soil774|Soil774.peg.780 | -
MNXR107311_c | Phosphate + 2 starch ⇌ α-D-glucopyranose 1-phosphate + 3 a maltodextrin | cytosol | - | Soil774|Soil774.peg.1124 or Soil774|Soil774.peg.3056 or Soil774|Soil774.peg.2878 or Soil774|Soil774.peg.1118 | -
MNXR107193_c | 3 a maltodextrin ⇌ 1-alpha-D-[(1->4)-alpha-D-Glucosyl](n-1)-alpha-D-glucopyranoside | cytosol | - | Soil774|Soil774.peg.2879 | -
MNXR122009_c | a 1,4-α-D-glucan → starch | cytosol | - | Soil774|Soil774.peg.1129 | -
MNXR140396_c | Phosphate + Maltopentaose → Maltotetraose + α-D-glucopyranose 1-phosphate | cytosol | - | Soil774|Soil774.peg.1124 | -
MNXR140393_c | H2O + Maltopentaose → Maltotetraose + D-glucopyranose | cytosol | - | Soil774|Soil774.peg.1822 | -
MNXR140007_c | H2O + Melibiose → 4 D-Galactose + D-glucopyranose | cytosol | - | Soil774|Soil774.peg.2725 | -
MNXR101935_c | UDP + ATP ⇌ UTP + ADP | cytosol | - | Soil774|Soil774.peg.2165 | -
MNXR102055_c | UTP + H2O → H+ + Diphosphate + UMP | cytosol | - | Soil774|Soil774.peg.417 | -
MNXR104079_c | UTP + Reduced thioredoxin → Oxidized thioredoxin + H2O + DUTP | cytosol | - | Soil774|Soil774.peg.2953 | -
MNXR100354_c | H2O + Methylglyoxal → H+ + D-Lactate | cytosol | - | Soil774|Soil774.peg.1452 | -
MNXR106430_c | H2O + Methylglyoxal + NAD+ → 2 H+ + NADH + Pyruvate | cytosol | - | Soil774|Soil774.peg.3191 or Soil774|Soil774.peg.1552 or Soil774|Soil774.peg.3686 or Soil774|Soil774.peg.3679 or Soil774|Soil774.peg.2555 or Soil774|Soil774.peg.895 or Soil774|Soil774.peg.3320 | -
MNXR101010_c | H+ + Methylglyoxal + NADPH → L-Lactaldehyde + NADP+ | cytosol | - | Soil774|Soil774.peg.2182 or Soil774|Soil774.peg.536 | -
MNXR101018_c | H2O + L-Lactaldehyde + NAD+ → 2 H+ + NADH + L-Lactate | cytosol | - | Soil774|Soil774.peg.2555 or Soil774|Soil774.peg.3191 | -
MNXR101273_c | L-Lactate + Ubiquinone-8 → Ubiquinol-8 + Pyruvate | cytosol | - | Soil774|Soil774.peg.1548 and Soil774|Soil774.peg.1549 and Soil774|Soil774.peg.1550 | -
MNXR108282_c | 3 H2O + 3 NADP+ + 2 Selenide → 5 H+ + selenite + 3 NADPH | cytosol | - | Soil774|Soil774.peg.2487 | -
MNXR138241_c | 6-hydroxymethyl-dihydropterin pyrophosphate + 4-Aminobenzoate → Diphosphate + Dihydropteroate | cytosol | - | Soil774|Soil774.peg.159 or Soil774|Soil774.peg.1639 | -
MNXR139168_c | 4-Aminobenzoate + 6-hydroxymethyl dihydropterin ⇌ H2O + Dihydropteroate | cytosol | - | Soil774|Soil774.peg.1639 | -
MNXR140085_c | 6-hydroxymethyl-dihydropterin pyrophosphate + 4-Aminobenzoate → Diphosphate + 7,8-dihydropteroate | cytosol | - | Soil774|Soil774.peg.1639 | -
MNXR140386_c | 4-Aminobenzoate + 6-hydroxymethyl dihydropterin ⇌ H2O + 7,8-dihydropteroate | cytosol | - | Soil774|Soil774.peg.1639 | -
MNXR96708_c | Chorismate → Prephenate | cytosol | - | Soil774|Soil774.peg.497 | -
MNXR102311_c | Ammonium + Chorismate → 4-amino-4-deoxychorismate + H2O | cytosol | - | Soil774|Soil774.peg.2266 | -
MNXR100784_c | Chorismate → Isochorismate | cytosol | - | Soil774|Soil774.peg.1714 | -
MNXR97143_c | LL-2,6-Diaminoheptanedioate ⇌ Meso-2,6-Diaminoheptanedioate | cytosol | - | Soil774|Soil774.peg.270 | -
MNXR97141_c | H+ + Meso-2,6-Diaminoheptanedioate → CO2 + L-Lysine | cytosol | - | Soil774|Soil774.peg.1187 | -
MNXR101258_c | O2 + L-Lysine → H+ + CO2 + H2O + 5-Aminopentanamide | cytosol | - | - | -
MNXR95868_c | H2O + 5-Aminopentanamide → Ammonium + 5-Aminopentanoate | cytosol | - | Soil774|Soil774.peg.2657 | -
MNXR101254_c | L-Lysine → L beta Lysine | cytosol | - | Soil774|Soil774.peg.566 | -
MNXR108068_c | L beta Lysine ⇌ 3S 5S 3 5 Diaminocaproate | cytosol | - | Soil774|Soil774.peg.563 or Soil774|Soil774.peg.564 | -
MNXR108109_c | 3S 5S 3 5 Diaminocaproate + H2O + NAD+ → H+ + NADH + 2 Ammonium + maltose 6 phosphate | cytosol | - | Soil774|Soil774.peg.565 | -
MNXR139032_c | H2O + L-Homocysteine → 2 Ammonium + 2-Oxobutanoate + hydrogen sulfide | cytosol | - | Soil774|Soil774.peg.2715 | -
MNXR100634_c | 3-Hydroxy-2-methylpropanoate + NAD+ ⇌ H+ + NADH + 3 Oxo 2 methylpropanoate | cytosol | - | Soil774|Soil774.peg.271 or Soil774|Soil774.peg.2310 or Soil774|Soil774.peg.651 | -
MNXR114956_c | CoA + H2O + 3 Oxo 2 methylpropanoate + NAD+ → H+ + NADH + Bicarbonate + Propanoyl-CoA | cytosol | - | Soil774|Soil774.peg.1553 | -
MNXR95319_c | FADH2 + 2-Methylprop-2-enoyl-CoA → H+ + FAD + Isobutyryl-CoA | cytosol | - | Soil774|Soil774.peg.3434 | -
MNXR114287_c | 5-Oxopentanoate + H2O + NADP+ → 2 H+ + Glutarate + NADPH | cytosol | - | Soil774|Soil774.peg.895 | -
MNXR95432_c | H+ + H2O + Adenosine → Ammonium + Inosine | cytosol | - | Soil774|Soil774.peg.1769 or Soil774|Soil774.peg.2986 or Soil774|Soil774.peg.3185 | -
MNXR95456_c | Adenosine + ATP → H+ + AMP + ADP | cytosol | - | Soil774|Soil774.peg.1925 or Soil774|Soil774.peg.3712 | -
MNXR95457_c | Adenosine + GTP → H+ + AMP + GDP | cytosol | - | Soil774|Soil774.peg.1925 | -
MNXR95458_c | Adenosine + DGTP → H+ + AMP + DGDP | cytosol | - | Soil774|Soil774.peg.1925 | -
MNXR97320_c | ATP + DGMP ⇌ DGDP + ADP | cytosol | - | Soil774|Soil774.peg.622 | -
MNXR96118_c | ATP + DGDP → DGTP + ADP | cytosol | - | Soil774|Soil774.peg.2165 | -
MNXR102049_c | H2O + DGTP → H+ + Diphosphate + DGMP | cytosol | - | Soil774|Soil774.peg.417 or Soil774|Soil774.peg.658 | -
MNXR102038_c | H2O + DGMP → Deoxyguanosine + Phosphate | cytosol | - | Soil774|Soil774.peg.969 | -
MNXR102057_c | H2O + DGTP → H+ + Inorganic triphosphate + Deoxyguanosine | cytosol | - | Soil774|Soil774.peg.1039 | -
MNXR95451_c | AMP + Inorganic triphosphate ⇌ Diphosphate + ADP | cytosol | - | Soil774|Soil774.peg.3712 | -
MNXR103069_c | H2O + Inorganic triphosphate → Diphosphate + Phosphate | cytosol | - | Soil774|Soil774.peg.1632 | -
MNXR100577_c | Homocysteine + S-Adenosyl-L-methionine → H+ + S-Adenosyl-L-homocysteine + L-Methionine | cytosol | - | Soil774|Soil774.peg.2434 or Soil774|Soil774.peg.543 | -
MNXR104649_c | 3 Sulfite + H2O + O2 → sulfate + Hydrogen peroxide | cytosol | - | Soil774|Soil774.peg.1816 or Soil774|Soil774.peg.2281 | -
MNXR95863_c | Adenosine 5'-phosphosulfate + ATP ⇌ bis(5'-adenosyl) tetraphosphate + sulfate | cytosol | - | Soil774|Soil774.peg.3541 | -
MNXR95435_c | H+ + ATP + ADP ⇌ bis(5'-adenosyl) tetraphosphate + Phosphate | cytosol | - | Soil774|Soil774.peg.3541 | -
MNXR104060_c | ADP + Reduced thioredoxin → Oxidized thioredoxin + H2O + DADP | cytosol | - | Soil774|Soil774.peg.1698 or Soil774|Soil774.peg.2488 or Soil774|Soil774.peg.2805 or Soil774|Soil774.peg.288 or Soil774|Soil774.peg.3350 or (Soil774|Soil774.peg.2804 and Soil774|Soil774.peg.2805) or (Soil774|Soil774.peg.2805 and Soil774|Soil774.peg.2953) | -
MNXR104062_c | GDP + Reduced thioredoxin → Oxidized thioredoxin + H2O + DGDP | cytosol | - | Soil774|Soil774.peg.1698 or Soil774|Soil774.peg.2488 or Soil774|Soil774.peg.2805 or Soil774|Soil774.peg.288 or Soil774|Soil774.peg.3350 or (Soil774|Soil774.peg.2804 and Soil774|Soil774.peg.2805) or (Soil774|Soil774.peg.2805 and Soil774|Soil774.peg.2953) | -
MNXR104066_c | UDP + Reduced thioredoxin → Oxidized thioredoxin + H2O + DUDP | cytosol | - | Soil774|Soil774.peg.1698 or Soil774|Soil774.peg.2488 or Soil774|Soil774.peg.2805 or Soil774|Soil774.peg.288 or Soil774|Soil774.peg.3350 or (Soil774|Soil774.peg.2804 and Soil774|Soil774.peg.2805) or (Soil774|Soil774.peg.2805 and Soil774|Soil774.peg.2953) | -
MNXR104070_c | ATP + Reduced thioredoxin → Oxidized thioredoxin + H2O + DATP | cytosol | - | Soil774|Soil774.peg.2953 | -
MNXR104073_c | GTP + Reduced thioredoxin → Oxidized thioredoxin + H2O + DGTP | cytosol | - | Soil774|Soil774.peg.2953 | -
MNXR104815_c | Hydrogen peroxide + Reduced thioredoxin → Oxidized thioredoxin + 2 H2O | cytosol | - | Soil774|Soil774.peg.1698 or Soil774|Soil774.peg.2953 or (Soil774|Soil774.peg.2488 and Soil774|Soil774.peg.2936) or (Soil774|Soil774.peg.2936 and Soil774|Soil774.peg.3350) | -
MNXR95901_c | Adenosine 5'-phosphosulfate + Reduced thioredoxin → H+ + Sulfite + AMP + Oxidized thioredoxin | cytosol | - | Soil774|Soil774.peg.788 and Soil774|Soil774.peg.788 | -
MNXR102376_c | 3'-Phosphoadenylyl sulfate + Reduced thioredoxin → H+ + Sulfite + Oxidized thioredoxin + Adenosine 3',5'-bisphosphate | cytosol | - | Soil774|Soil774.peg.788 and Soil774|Soil774.peg.788 | -
MNXR96321_c | H2O + Adenosine 3',5'-bisphosphate → AMP + Phosphate | cytosol | - | Soil774|Soil774.peg.1231 or Soil774|Soil774.peg.411 | -
MNXR100892_c | H2O + ITP → H+ + IDP + Phosphate | cytosol | - | Soil774|Soil774.peg.1230 | -
MNXR102056_c | H2O + ITP → H+ + Diphosphate + IMP | cytosol | - | Soil774|Soil774.peg.2934 | -
MNXR101448_c | NADH + 2-C-methyl-D-erythritol 2,4-cyclodiphosphate → H2O + 1-hydroxy-2-methyl-2-(E)-butenyl 4-diphosphate + NAD+ | cytosol | - | Soil774|Soil774.peg.1983 | -
MNXR99131_c | H2O + Palmitoyl-CoA (n-C16:0CoA) → H+ + Hexadecanoate (n-C16:0) + CoA | cytosol | - | Soil774|Soil774.peg.3255 or Soil774|Soil774.peg.648 | -
MNXR109257_c | Malonyl-[acyl-carrier protein] + Myristoyl ACP → CO2 + 3-Oxohexadecanoyl-[acyl-carrier protein] + Acyl carrier protein | cytosol | - | (Soil774|Soil774.peg.3761 and Soil774|Soil774.peg.2345) or Soil774|Soil774.peg.3759 | -
MNXR109256_c | NADP+ + 2 Myristoyl ACP ⇌ H+ + Trans-Tetradec-2-enoyl-[acyl-carrier protein] + NADPH | cytosol | - | Soil774|Soil774.peg.15 or Soil774|Soil774.peg.3407 | -
MNXR109255_c | 2 H+ + NADH + Trans-Tetradec-2-enoyl-[acyl-carrier protein] → Myristoyl ACP + NAD+ | cytosol | - | Soil774|Soil774.peg.3407 | -
MNXR100914_c | 2 H+ + Malonyl-[acyl-carrier protein] + NADPH + Dodecanoyl-ACP (n-C12:0ACP) → CO2 + NADP+ + (R)-3-Hydroxytetradecanoyl-[acyl-carrier protein] + Acyl carrier protein | cytosol | - | Soil774|Soil774.peg.2901 or Soil774|Soil774.peg.3761 or (Soil774|Soil774.peg.15 and Soil774|Soil774.peg.3761) or (Soil774|Soil774.peg.2901 and Soil774|Soil774.peg.3761) | -
MNXR96380_c | 17 H+ + Acetoacetyl-ACP + 5 Malonyl-[acyl-carrier protein] + 12 NADPH → 5 CO2 + 6 H2O + 12 NADP+ + Myristoyl-ACP (n-C14:0ACP) + 5 Acyl carrier protein | cytosol | - | Soil774|Soil774.peg.2901 or (Soil774|Soil774.peg.2901 and Soil774|Soil774.peg.3761) | -
MNXR99418_c | 2 H+ + Malonyl-[acyl-carrier protein] + NADPH + Myristoyl-ACP (n-C14:0ACP) → CO2 + H2O + NADP+ + Cis-hexadec-9-enoyl-[acyl-carrier protein] (n-C16:1) + Acyl carrier protein | cytosol | - | Soil774|Soil774.peg.1103 or Soil774|Soil774.peg.3398 | -
MNXR100926_c | 2 H+ + Malonyl-[acyl-carrier protein] + NADPH + Myristoyl-ACP (n-C14:0ACP) → CO2 + R-3-hydroxypalmitoyl-[acyl-carrier protein] + NADP+ + Acyl carrier protein | cytosol | - | Soil774|Soil774.peg.1103 or Soil774|Soil774.peg.3398 | -
MNXR96381_c | 16 H+ + Acetoacetyl-ACP + 5 Malonyl-[acyl-carrier protein] + 11 NADPH → 5 CO2 + Cis-tetradec-7-enoyl-[acyl-carrier protein] (n-C14:1) + 6 H2O + 11 NADP+ + 5 Acyl carrier protein | cytosol | - | Soil774|Soil774.peg.2901 | -
MNXR96386_c | 20 H+ + Acetoacetyl-ACP + 6 Malonyl-[acyl-carrier protein] + 14 NADPH → 6 CO2 + 7 H2O + Palmitoyl-ACP (n-C16:0ACP) + 14 NADP+ + 6 Acyl carrier protein | cytosol | - | Soil774|Soil774.peg.2901 or (Soil774|Soil774.peg.2901 and Soil774|Soil774.peg.3761) | -
MNXR99404_c | 3 H+ + Malonyl-[acyl-carrier protein] + Palmitoyl-ACP (n-C16:0ACP) + 2 NADPH → CO2 + H2O + Octadecanoyl-ACP (n-C18:0ACP) + 2 NADP+ + Acyl carrier protein | cytosol | - | Soil774|Soil774.peg.1103 or Soil774|Soil774.peg.3398 | -
MNXR99419_c | 2 H+ + Malonyl-[acyl-carrier protein] + Palmitoyl-ACP (n-C16:0ACP) + NADPH → CO2 + H2O + NADP+ + Cis-octadec-11-enoyl-[acyl-carrier protein] (n-C18:1) + Acyl carrier protein | cytosol | - | Soil774|Soil774.peg.1103 or Soil774|Soil774.peg.3398 | -
MNXR100927_c | 2 H+ + Malonyl-[acyl-carrier protein] + Palmitoyl-ACP (n-C16:0ACP) + NADPH → CO2 + NADP+ + (R)-3-Hydroxyoctadecanoyl-[acyl-carrier protein] + Acyl carrier protein | cytosol | - | Soil774|Soil774.peg.1103 or Soil774|Soil774.peg.3398 | -
MNXR96391_c | 19 H+ + Acetoacetyl-ACP + 6 Malonyl-[acyl-carrier protein] + 13 NADPH → 6 CO2 + 7 H2O + 13 NADP+ + Cis-hexadec-9-enoyl-[acyl-carrier protein] (n-C16:1) + 6 Acyl carrier protein | cytosol | - | Soil774|Soil774.peg.2901 | -
MNXR96398_c | 22 H+ + Acetoacetyl-ACP + 7 Malonyl-[acyl-carrier protein] + 15 NADPH → 7 CO2 + 8 H2O + 15 NADP+ + Cis-octadec-11-enoyl-[acyl-carrier protein] (n-C18:1) + 7 Acyl carrier protein | cytosol | - | Soil774|Soil774.peg.2901 and Soil774|Soil774.peg.3761 | -
MNXR101327_c | H+ + Malonyl-[acyl-carrier protein] → Acetyl-ACP + CO2 | cytosol | - | Soil774|Soil774.peg.3761 | -
MNXR109245_c | Malonyl-[acyl-carrier protein] + Butyryl ACP → CO2 + 3-Oxohexanoyl-[acyl-carrier protein] + Acyl carrier protein | cytosol | - | (Soil774|Soil774.peg.3761 and Soil774|Soil774.peg.2345) or Soil774|Soil774.peg.3759 | -
MNXR109248_c | H+ + Malonyl-[acyl-carrier protein] + Hexanoyl ACP → CO2 + 3-Oxooctanoyl-[acyl-carrier protein] + Acyl carrier protein | cytosol | - | Soil774|Soil774.peg.2345 or (Soil774|Soil774.peg.3759 and Soil774|Soil774.peg.3761) | -
MNXR109254_c | Decanoyl ACP + Malonyl-[acyl-carrier protein] → CO2 + 3-Oxododecanoyl-[acyl-carrier protein] + Acyl carrier protein | cytosol | - | (Soil774|Soil774.peg.3761 and Soil774|Soil774.peg.2345) or Soil774|Soil774.peg.3759 | -
MNXR109251_c | Malonyl-[acyl-carrier protein] + Octanoyl ACP → CO2 + 3-Oxodecanoyl-[acyl-carrier protein] + Acyl carrier protein | cytosol | - | (Soil774|Soil774.peg.3761 and Soil774|Soil774.peg.3759) or Soil774|Soil774.peg.2345 | -
MNXR134246_c | H2O + Cystathionine → Ammonium + 2-Oxobutanoate + L-Cysteine | cytosol | - | Soil774|Soil774.peg.2715 | -
MNXR95247_c | N Acetyl D glucosamine ⇌ N-Acetyl-D-mannosamine | cytosol | - | Soil774|Soil774.peg.1746 | -
MNXR142034_c | NAD+ + 3 Isopropylmalate ⇌ H+ + NADH + 3-Carboxy-4-methyl-2-oxopentanoate | cytosol | - | Soil774|Soil774.peg.2092 | -
MNXR113436_c | NAD+ + 3-Carboxy-2-hydroxy-4-methylpentanoate → NADH + CO2 + 4-Methyl-2-oxopentanoate | cytosol | - | Soil774|Soil774.peg.2092 | -
MNXR100904_c | (R)-2,3-Dihydroxy-3-methylbutanoate + NADP+ ⇌ H+ + 2 Oxo 3 hydroxyisovalerate + NADPH | cytosol | - | Soil774|Soil774.peg.2109 | -
MNXR107914_c | ALCTT ⇌ 2 Oxo 3 hydroxyisovalerate | cytosol | - | Soil774|Soil774.peg.2109 | -
MNXR134439_c | NADP+ + 2 3 Dihydroxy isovalerate ⇌ H+ + 2 Oxo 3 hydroxyisovalerate + NADPH | cytosol | - | Soil774|Soil774.peg.2109 | -
MNXR100906_c | (S)-2-Acetolactate ⇌ 2 Oxo 3 hydroxyisovalerate | cytosol | - | Soil774|Soil774.peg.2109 | -
MNXR123388_c | Ubiquinol + Nitrate → Nitrite + Ubiquinone + H2O | cytosol | - | Soil774|Soil774.peg.1849 | -
MNXR109302_c | (2R,3S)-beta-methylmalyl-CoA ⇌ H2O + 2-methylfumaryl-CoA | cytosol | - | Soil774|Soil774.peg.3308 | -
MNXR95308_c | H+ + NADH + Trans-Hex-2-enoyl-CoA → Hexanoyl-CoA (n-C6:0CoA) + NAD+ | cytosol | - | Soil774|Soil774.peg.163 or Soil774|Soil774.peg.3052 | -
MNXR95303_c | Hexanoyl-CoA (n-C6:0CoA) + FAD ⇌ FADH2 + Trans-Hex-2-enoyl-CoA | cytosol | - | Soil774|Soil774.peg.2225 or Soil774|Soil774.peg.2300 or Soil774|Soil774.peg.2793 or Soil774|Soil774.peg.3052 or Soil774|Soil774.peg.3053 or Soil774|Soil774.peg.3054 or Soil774|Soil774.peg.3306 or Soil774|Soil774.peg.3434 or Soil774|Soil774.peg.771 | -
MNXR99139_c | Hexanoyl-CoA (n-C6:0CoA) + H2O → H+ + CoA + Hexanoate (n-C6:0) | cytosol | - | Soil774|Soil774.peg.648 | -
MNXR118551_c | CoA + Hexanoate (n-C6:0) + ATP → Diphosphate + AMP + Hexanoyl CoA | cytosol | - | Soil774|Soil774.peg.3748 | -
MNXR99140_c | H2O + Octanoyl-CoA (n-C8:0CoA) → H+ + CoA + Octanoate (n-C8:0) | cytosol | - | Soil774|Soil774.peg.648 | -